One subsystem of Path2Models BMID000000141337, a genome-scale metabolic model of Chloroherpeton thalassium (strain ATCC 35110 / GB-78): 2 reactions and 2 genes.
The model assigns no subsystems; reactions are grouped by the KEGG pathway of their KEGG reaction, so a group may be only a fragment of its pathway. Arrows are two-way because the pipeline did not curate directions.

reaction | equation | compartment | EC | gene rule | PMID
L-Phenylalanine:2-oxoglutarate aminotransferase | 2-oxoglutarate + L-phenylalanine ⇌ keto-phenylpyruvate + L-glutamate | intracellular | 2.6.1.1, 2.6.1.24, 2.6.1.42, 2.6.1.5, 2.6.1.57, 2.6.1.58, 2.6.1.60, 2.6.1.7, 2.6.1.9 | Ctha_0158 or Ctha_1198 | -
L-phenylalanine:pyruvate aminotransferase | pyruvate + L-phenylalanine ⇌ keto-phenylpyruvate + L-alanine zwitterion | intracellular | 2.6.1.58 | Ctha_0158 or Ctha_1198 | -

Genes: Ctha_0158, Ctha_1198

Subsystem: Tropane, piperidine and pyridine alkaloid biosynthesis